GCA_000165735.1 (dienerlab/2026_strain_course): L-alanine biosynthesis I
Organism: an organism or community that the file does not name
3 reactions.

- 2-Oxoglutarate + L-Leucine ⇌ L-Glutamate + 4MOP in the cytosol. L-Leucine:2-oxoglutarate aminotransferase (EC 2.6.1.6, 2.6.1.42), no gene assigned.
- 2-Oxoglutarate + L-Valine ⇌ L-Glutamate + 3-Methyl-2-oxobutanoate in the cytosol. L-Valine:2-oxoglutarate aminotransferase (EC 2.6.1.6, 2.6.1.42), no gene assigned.
- 2-Oxoglutarate + L-Isoleucine ⇌ L-Glutamate + 3MOP in the cytosol. L-Isoleucine:2-oxoglutarate aminotransferase (EC 2.6.1.6, 2.6.1.42), no gene assigned.